Acidaminococcus sp. D21 (cgj-tang/MAMBO_MCMC_run): Threonine and Lysine Metabolism
Organism: Acidaminococcus intestini
10 reactions and 11 genes.
The model file names no subsystems; reactions are grouped by the subsystem or pathway that their identifiers have in BiGG, VMH, KEGG or MetaCyc, so a group may be only a fragment of its pathway.

- L-2-amino-3-oxobutanoic acid + H+ → ammonioacetone + CO2 in the cytosol. L-2-amino-3-oxobutanoate decarboxylation (spontaneous) (EC 1.1.1.381), no gene assigned.
- LL-2,6-Diaminoheptanedioate ⇌ meso-2,6-Diaminoheptanedioate in the cytosol. diaminopimelate epimerase (EC 5.1.1.7), encoded by 563191.3.peg.699.
- meso-2,6-Diaminoheptanedioate + H+ → CO2 + L-lysinium(1+) in the cytosol. diaminopimelate decarboxylase (EC 4.1.1.20), encoded by 563191.3.peg.2074.
- H+ + L-lysinium(1+) → 1,5-Diaminopentane + CO2 in the cytosol. lysine decarboxylase (EC 4.1.1.18), encoded by 0000000.0.peg.1291.
- L-homoserine + NADP+ ⇌ L-Aspartate 4-semialdehyde + H+ + NADPH in the cytosol. homoserine dehydrogenase (NADPH) (EC 1.1.1.3), encoded by 563191.3.peg.237.
- L-Aspartate 4-semialdehyde + NADP+ + phosphate ⇌ 4-Phospho-L-aspartate + H+ + NADPH in the cytosol. aspartate-semialdehyde dehydrogenase (EC 1.2.1.11), encoded by 563191.3.peg.804.
- L-Aspartate 4-semialdehyde + pyruvate → 2,3-Dihydrodipicolinate + 2 H2O + H+ in the cytosol. dihydrodipicolinate synthase (EC 4.3.3.7), encoded by 563191.3.peg.802 or 563191.3.peg.899.
- 2,3-Dihydrodipicolinate + H+ + NADPH → NADP+ + 2,3,4,5-Tetrahydrodipicolinate in the cytosol. dihydrodipicolinate reductase (NADPH) (EC 1.3.1.26), encoded by 563191.3.peg.805.
- ATP + L-homoserine → ADP + H+ + O-phosphonato-L-homoserine(2-) in the cytosol. homoserine kinase (EC 2.7.1.39), encoded by 563191.3.peg.1074 or 563191.3.peg.238.
- H2O + O-phosphonato-L-homoserine(2-) → phosphate + L-threonine in the cytosol. threonine synthase (EC 4.2.3.1), encoded by 563191.3.peg.1936.